Triacylglycerol Degradation TG(20:0/20:0/22:0) (SMP0013567, PW014431)

Organism: Arabidopsis thaliana
Category: Metabolite Pathway / Metabolic

Description
In higher plants, the primary seed storage reserve is triacylglycerol rather than carbohydrates. Thus, triacylglycerol degradation is an important pathway from which plants obtain energy for growth. First, triacylglycerol lipase, an enzyme localized to the oil body (storage vacuole) membrane, catalyzes the conversion of a triglyceride into a 1,2-diglyceride. Second, the predicted enzyme diglyceride lipase (coloured orange in the image) is theorized to catalyze the conversion of a 1,2-diglyceride iinto a 2-acylglycerol. Third, a 2-acylglycerol is spontaneously converted into a 1-monoglyceride. Fourth, acylhydrolase catalyzes the conversion of a 1-monoglyceride into glycerol. Fifth, glycerol kinase catalyzes the conversion of glycerol into glycerol 3-phosphate. Sixth, glycerol-3-phosphate dehydrogenase (coloured dark green in the image), localized to the mitochondrial inner membrane, catalyzes the conversion of glycerol 3-phosphate into glycerone phosphate.

Proteins
glycerol kinase (NHO1, Q9M8L4); acylhydrolase (DSEL, O49523); glycerol 3-phosphate transporter (?, Z0Z000); glycerol-3-phosphate dehydrogenase (SDP6, Q9SS48); diglyceride lipase (?, Z0Z000); triacylglycerol lipase (SDP1, Q9LZA6)

Metabolites
Adenosine diphosphate; Adenosine triphosphate; Arachidic acid; Behenic acid; DG(20:0/20:0/0:0); Glycerol; Glycerol 3-phosphate; Glycerone phosphate; Hydrogen Ion; MG(0:0/20:0/0:0); MG(20:0/0:0/0:0); TG(20:0/20:0/22:0); Water; an electron-transfer quinone; electron-transfer quinol

Steps
1. TG(20:0/20:0/22:0) + Water => Hydrogen Ion + Behenic acid + DG(20:0/20:0/0:0); catalysed by triacylglycerol lipase (SDP1); EC 3.1.1.3
2. Water + DG(20:0/20:0/0:0) => Arachidic acid + MG(0:0/20:0/0:0) + Hydrogen Ion; catalysed by diglyceride lipase (?); EC 3.1.1.34/3.1.1.79
3. MG(0:0/20:0/0:0) => MG(20:0/0:0/0:0); spontaneous
4. Water + MG(20:0/0:0/0:0) => Glycerol + Arachidic acid + Hydrogen Ion; catalysed by acylhydrolase (DSEL); EC 3.1.1.23
5. Glycerol + Adenosine triphosphate <=> Adenosine diphosphate + Hydrogen Ion + Glycerol 3-phosphate; catalysed by glycerol kinase (NHO1); EC 2.7.1.30
6. Transport: Glycerol 3-phosphate [Cytosol] => Glycerol 3-phosphate [Mitochondrial Inner Membrane]; transporter: glycerol 3-phosphate transporter (?)
7. Glycerol 3-phosphate + an electron-transfer quinone => Glycerone phosphate + electron-transfer quinol; catalysed by glycerol-3-phosphate dehydrogenase (SDP6); EC 1.1.5.3

Linked pathways
diacylglycerol and triacylglycerol biosynthesis via TG(20:0/20:0/22:0)

References
PMID 22303259, PMID 21477884, PMID 14756771, PMID 12586344, PMID 11130712, PMID 27862469, PMID 11130713